# Taurine and hypotaurine metabolism - Proteus mirabilis CYPV1
KEGG pathway pvl00430
Organism: Proteus mirabilis CYPV1 (Prokaryotes > Bacteria > Enterobacteria > Proteus)
Genes are placed on KEGG's reference pathway by orthology. The organism may not use every step.
Only part of this genome's gene assignments is listed here.
Class: Metabolism > Metabolism of other amino acids

Phosphate acetyltransferase-acetate kinase pathway, acetyl-CoA => acetate (module M00579, complete in this genome):
(1) Acetyl-CoA <=> Acetyl phosphate. Acetyl-CoA + Orthophosphate <=> CoA + Acetyl phosphate (R00230, EC 2.3.1.8). Catalysed by phosphate acetyltransferase: AOB99_10840; putative phosphotransacetylase: AOB99_14795.
(2) Acetyl phosphate <=> Acetate. ATP + Acetate <=> ADP + Acetyl phosphate (R00315, EC 2.7.2.1). Catalysed by acetate kinase: AOB99_10835.

Further reactions:
* L-Cysteate => Taurine. L-Cysteate <=> Taurine + CO2 (R01682, EC 4.1.1.15). Catalysed by glutamate decarboxylase: AOB99_08970.
* Taurine => 5-L-Glutamyl-taurine. (5-L-Glutamyl)-peptide + Taurine <=> Peptide + 5-L-Glutamyl-taurine (R01687, EC 2.3.2.2). Catalysed by gamma-glutamyltranspeptidase / glutathione hydrolase: AOB99_03190.
* 3-Sulfino-L-alanine => Hypotaurine. 3-Sulfino-L-alanine <=> Hypotaurine + CO2 (R02466, EC 4.1.1.15). Catalysed by glutamate decarboxylase: AOB99_08970.

Modules complete in this genome:
* Phosphate acetyltransferase-acetate kinase pathway, acetyl-CoA => acetate (M00579)
